Nucleotide Metabolism in Ruminococcus flavefaciens
Subsystem of Ruminococcus flavefaciens FD-1 (cgj-tang/MAMBO_MCMC_run), a genome-scale metabolic model of Ruminococcus flavefaciens. It holds 3 reactions and 4 genes.
The model file names no subsystems; reactions are grouped by the subsystem or pathway that their identifiers have in BiGG, VMH, KEGG or MetaCyc, so a group may be only a fragment of its pathway.

- AMP + triphosphate(5-) <-> ADP + Diphosphate in the cytosol. adenylate kinase (Inorganic triphosphate) (EC 2.7.4.3), encoded by g.2724.peg.829.
- 5-amino-1-(5-phospho-D-ribosyl)imidazole + ATP + Bicarbonate -> 5-amino-1-(5-phospho-D-ribosyl)imidazole-4-carboxylate + ADP + H+ + phosphate in the cytosol. Phosphoribosylaminoimidazole carboxylase (EC 4.1.1.21), encoded by 641112.4.peg.886.
- ATP + Ammonium + UTP -> ADP + CTP + 2 H+ + phosphate in the cytosol. CTP synthase (NH3) (EC 6.3.4.2), encoded by g.2724.peg.2519 or g.2724.peg.2331.

Genes: g.2724.peg.829, 641112.4.peg.886, g.2724.peg.2519, g.2724.peg.2331